ecMouseGEM_batch (ecModels, model): Nucleotide metabolism (part 1 of 4)
Organism: an organism that the file does not name
575 reactions and 155 genes.

1. MA-R05394, EC 3.5.4.15
   guanosine + H2O → NH3 + xanthosine  (cytosol)

2. MA-R08484
   ATP + inosine → ADP + H+ + IMP  (mitochondria)

3. (No1)
   ATP [mitochondria] + H2O [mitochondria] + 3.23e-07 prot_Q9D892 [cytosol] → AMP [mitochondria] + H+ [mitochondria] + PPi [mitochondria]
   Genes: Itpa

4. (arm)
   ADP + H2O → pmet_MA-R03999  (extracellular)
   Genes: Entpd1 or Entpd3 or Entpd8

5. (No1)
   3.5935e-06 prot_P55772 [cytosol] + pmet_MA-R03999 [extracellular] → AMP [extracellular] + H+ [extracellular] + Pi [extracellular]
   Genes: Entpd1

6. (No2)
   3.5935e-06 prot_Q8K0L2 [cytosol] + pmet_MA-R03999 [extracellular] → AMP [extracellular] + H+ [extracellular] + Pi [extracellular]
   Genes: Entpd8

7. (No1)
   ATP + thymidine + 9.8503e-07 prot_P04184 → ADP + dTMP + H+  (cytosol)
   Genes: Tk1

8. (arm)
   H2O + UTP → pmet_MA-R04061  (extracellular)
   Genes: Entpd1 or Entpd3 or Entpd8

9. (No1)
   2.6864e-06 prot_P55772 [cytosol] + pmet_MA-R04061 [extracellular] → H+ [extracellular] + Pi [extracellular] + UDP [extracellular]
   Genes: Entpd1

10. (No2)
   2.6864e-06 prot_Q8K0L2 [cytosol] + pmet_MA-R04061 [extracellular] → H+ [extracellular] + Pi [extracellular] + UDP [extracellular]
   Genes: Entpd8

11. (arm)
   adenosine + ATP → pmet_MA-R04083  (mitochondria)
   Genes: Adk or Dck

12. (No1)
   2.1368e-05 prot_P55264 [cytosol] + pmet_MA-R04083 [mitochondria] → ADP [mitochondria] + AMP [mitochondria] + H+ [mitochondria]
   Genes: Adk

13. (No2)
   0.00069444 prot_P43346 [cytosol] + pmet_MA-R04083 [mitochondria] → ADP [mitochondria] + AMP [mitochondria] + H+ [mitochondria]
   Genes: Dck

14. (arm)
   GTP + H2O → pmet_MA-R04136  (extracellular)
   Genes: Cant1 or Dnm1 or Dnm1l or Dnm2 or Dnm3 or Eef1a1 or Eef1a2 or Eef2 or Efl1 or Entpd1 or Entpd2 or Entpd3 or Entpd4b or Entpd5 or Entpd6 or Entpd8 or Gfm1 or Gfm2 or Tufm

15. (No1)
   3.4336e-06 prot_Q8VCF1 [cytosol] + pmet_MA-R04136 [extracellular] → GDP [extracellular] + H+ [extracellular] + Pi [extracellular]
   Genes: Cant1

16. (No2)
   pmet_MA-R04136 [extracellular] + 8.9606e-05 prot_P39053 [cytosol] → GDP [extracellular] + H+ [extracellular] + Pi [extracellular]
   Genes: Dnm1

17. (No3)
   pmet_MA-R04136 [extracellular] + 8.9606e-05 prot_Q8K1M6 [cytosol] → GDP [extracellular] + H+ [extracellular] + Pi [extracellular]
   Genes: Dnm1l

18. (No4)
   pmet_MA-R04136 [extracellular] + 8.9606e-05 prot_P39054 [cytosol] → GDP [extracellular] + H+ [extracellular] + Pi [extracellular]
   Genes: Dnm2

19. (No5)
   pmet_MA-R04136 [extracellular] + 8.9606e-05 prot_Q8BZ98 [cytosol] → GDP [extracellular] + H+ [extracellular] + Pi [extracellular]
   Genes: Dnm3

20. (No6)
   pmet_MA-R04136 [extracellular] + 3.4336e-06 prot_P10126 [cytosol] → GDP [extracellular] + H+ [extracellular] + Pi [extracellular]
   Genes: Eef1a1

21. (No7)
   pmet_MA-R04136 [extracellular] + 3.4336e-06 prot_P62631 [cytosol] → GDP [extracellular] + H+ [extracellular] + Pi [extracellular]
   Genes: Eef1a2

22. (No8)
   pmet_MA-R04136 [extracellular] + 3.4336e-06 prot_P58252 [cytosol] → GDP [extracellular] + H+ [extracellular] + Pi [extracellular]
   Genes: Eef2

23. (No9)
   pmet_MA-R04136 [extracellular] + 3.4336e-06 prot_Q8C0D5 [cytosol] → GDP [extracellular] + H+ [extracellular] + Pi [extracellular]
   Genes: Efl1

24. (No10)
   3.4336e-06 prot_P55772 [cytosol] + pmet_MA-R04136 [extracellular] → GDP [extracellular] + H+ [extracellular] + Pi [extracellular]
   Genes: Entpd1

25. (No11)
   3.4336e-06 prot_O55026 [cytosol] + pmet_MA-R04136 [extracellular] → GDP [extracellular] + H+ [extracellular] + Pi [extracellular]
   Genes: Entpd2

26. (No12)
   3.4336e-06 prot_Q9WUZ9 [cytosol] + pmet_MA-R04136 [extracellular] → GDP [extracellular] + H+ [extracellular] + Pi [extracellular]

27. (No13)
   3.4336e-06 prot_Q3U0P5 [cytosol] + pmet_MA-R04136 [extracellular] → GDP [extracellular] + H+ [extracellular] + Pi [extracellular]
   Genes: Entpd5

28. (No14)
   3.4336e-06 prot_Q8K0L2 [cytosol] + pmet_MA-R04136 [extracellular] → GDP [extracellular] + H+ [extracellular] + Pi [extracellular]
   Genes: Entpd6

29. (No15)
   pmet_MA-R04136 [extracellular] + 3.4336e-06 prot_Q8K0D5 [cytosol] → GDP [extracellular] + H+ [extracellular] + Pi [extracellular]
   Genes: Entpd8

30. (No16)
   pmet_MA-R04136 [extracellular] + 3.4336e-06 prot_Q8R2Q4 [cytosol] → GDP [extracellular] + H+ [extracellular] + Pi [extracellular]
   Genes: Gfm1

31. (No17)
   pmet_MA-R04136 [extracellular] + 3.4336e-06 prot_Q8BFR5 [cytosol] → GDP [extracellular] + H+ [extracellular] + Pi [extracellular]
   Genes: Gfm2

32. (arm)
   ATP + cytidine → pmet_MA-R04180  (cytosol)
   Genes: Uck1 or Uck2 or Uckl1

33. (No1)
   8.6806e-05 prot_P52623 + pmet_MA-R04180 → ADP + CMP + H+  (cytosol)
   Genes: Uck1

34. (No2)
   8.6806e-05 prot_Q99PM9 + pmet_MA-R04180 → ADP + CMP + H+  (cytosol)
   Genes: Uck2

35. (No3)
   8.6806e-05 prot_Q91YL3 + pmet_MA-R04180 → ADP + CMP + H+  (cytosol)
   Genes: Uckl1

36. (arm)
   ATP + H+ + sulfate → pmet_MA-R04185  (cytosol)
   Genes: Papss1 or Papss2

37. (No1)
   pmet_MA-R04185 + 6.3131e-05 prot_Q60967 → adenylyl sulfate + PPi  (cytosol)
   Genes: Papss1

38. (arm)
   adenylyl sulfate + ATP → pmet_MA-R04186  (cytosol)
   Genes: Papss1 or Papss2

39. (No1)
   6.3131e-05 prot_Q60967 + pmet_MA-R04186 → ADP + H+ + PAPS  (cytosol)
   Genes: Papss1

40. (No2)
   6.3131e-05 prot_O88428 + pmet_MA-R04186 → ADP + H+ + PAPS  (cytosol)
   Genes: Papss2

41. (No2)
   pmet_MA-R04185 + 6.3131e-05 prot_O88428 → adenylyl sulfate + PPi  (cytosol)
   Genes: Papss2

42. (arm)
   H2O + IDP → pmet_MA-R04342  (extracellular)
   Genes: Cant1 or Entpd1 or Entpd2 or Entpd3 or Entpd4b or Entpd5 or Entpd6 or Entpd8

43. (No1)
   3.4766e-06 prot_Q8VCF1 [cytosol] + pmet_MA-R04342 [extracellular] → H+ [extracellular] + IMP [extracellular] + Pi [extracellular]
   Genes: Cant1

44. (No2)
   3.4766e-06 prot_P55772 [cytosol] + pmet_MA-R04342 [extracellular] → H+ [extracellular] + IMP [extracellular] + Pi [extracellular]
   Genes: Entpd1

45. (No3)
   3.4766e-06 prot_O55026 [cytosol] + pmet_MA-R04342 [extracellular] → H+ [extracellular] + IMP [extracellular] + Pi [extracellular]
   Genes: Entpd2

46. (No4)
   3.4766e-06 prot_Q9WUZ9 [cytosol] + pmet_MA-R04342 [extracellular] → H+ [extracellular] + IMP [extracellular] + Pi [extracellular]

47. (No5)
   3.4766e-06 prot_Q3U0P5 [cytosol] + pmet_MA-R04342 [extracellular] → H+ [extracellular] + IMP [extracellular] + Pi [extracellular]
   Genes: Entpd5

48. (No6)
   3.4766e-06 prot_Q8K0L2 [cytosol] + pmet_MA-R04342 [extracellular] → H+ [extracellular] + IMP [extracellular] + Pi [extracellular]
   Genes: Entpd6

49. (No1)
   ATP [mitochondria] + thymidine [mitochondria] + 9.8503e-07 prot_Q9R088 [cytosol] → ADP [mitochondria] + dTMP [mitochondria] + H+ [mitochondria]
   Genes: Tk2

50. (No1)
   ATP [mitochondria] + deoxyguanosine [mitochondria] + 0.0039683 prot_Q9QX60 [cytosol] → ADP [mitochondria] + dGMP [mitochondria] + H+ [mitochondria]
   Genes: Dguok

51. (reversible)
   dATP + dGMP → dADP + dGDP  (mitochondria)

52. MA-R08481
   dADP + dGDP → dATP + dGMP  (mitochondria)

53. (No1)
   ATP + deoxyadenosine + 1.5432e-06 prot_P03958 → ADP + dAMP + H+  (cytosol)
   Genes: Ada

54. (reversible) (No1)
   dAMP + dATP + 3.1584e-07 prot_Q920P5 → 2 dADP  (cytosol)
   Genes: Ak5

55. (No1)
   2 dADP + 3.1584e-07 prot_Q920P5 → dAMP + dATP  (cytosol)
   Genes: Ak5

56. (arm)
   0.3 dATP + 0.2 dCTP + 0.2 dGTP + 0.3 dTTP → pmet_MA-R07160  (cytosol)
   Genes: Mybbp1a or Polb or Polg or Polg2 or Polh or Poli or Polk or Poll or Polm or Poln or Polq or Rev3l or Rfc5 or Tent4a or (Pola1 and Pola2) or (Pole3 and Pole4) or (Pold1 and Pold2 and Pold3 and Pold4)

57. (No1)
   pmet_MA-R07160 + 9.2593e-06 prot_Q7TPV4 → DNA + PPi  (cytosol)
   Genes: Mybbp1a

58. (arm)
   DNA + H2O → pmet_MA-R07163  (cytosol)
   Genes: Atrip or Trex1 or Trex2 or (Rad1 and Rad9a)

59. (No1)
   pmet_MA-R07163 + 0.00075075 prot_Q8BMG1 → 0.3 dAMP + 0.2 dCMP + 0.2 dGMP + 0.3 dTMP + H+  (cytosol)
   Genes: Atrip

60. (No1)
   dCMP + H2O + 1.9841e-07 prot_Q8K2D6 → dUMP + NH3  (cytosol)
   Genes: Dctd

61. (reversible) (No1)
   ATP + dUMP + 5.787e-05 prot_P97930 → ADP + dUDP  (cytosol)
   Genes: Dtymk

62. (No1)
   dUDP + H2O + 3.0292e-05 prot_P87630 → dUMP + H+ + Pi  (cytosol)
   Genes: Dut

63. (No1)
   ADP + dUDP + 5.787e-05 prot_P97930 → ATP + dUMP  (cytosol)
   Genes: Dtymk

64. (reversible) (No1)
   dCMP + dGTP + 3.8052e-06 prot_Q9DBP5 → dCDP + dGDP  (cytosol)
   Genes: Cmpk1

65. (No1)
   dCDP + H2O + 0.00017693 prot_Q9QY93 → dCMP + H+ + Pi  (cytosol)
   Genes: Dctpp1

66. (reversible) (No1)
   dCMP + dCTP + 3.8052e-06 prot_Q9DBP5 → 2 dCDP  (cytosol)
   Genes: Cmpk1

67. (No1)
   dCDP + UDP + 3.1584e-07 prot_Q9DBP5 → dCTP + UMP  (cytosol)
   Genes: Cmpk1

68. (reversible) (No1)
   dCTP + UMP + 1.4775e-06 prot_Q9DBP5 → dCDP + UDP  (cytosol)
   Genes: Cmpk1

69. (No1)
   dCDP + dGDP + 3.1584e-07 prot_Q9DBP5 → dCMP + dGTP  (cytosol)
   Genes: Cmpk1

70. (reversible) (No1)
   dATP + dCMP + 3.8052e-06 prot_Q9DBP5 → dADP + dCDP  (cytosol)
   Genes: Cmpk1

71. (No1)
   dADP + UDP + 3.1584e-07 prot_Q9DBP5 → dATP + UMP  (cytosol)
   Genes: Cmpk1

72. (reversible) (No1)
   dATP + UMP + 1.4775e-06 prot_Q9DBP5 → dADP + UDP  (cytosol)
   Genes: Cmpk1

73. (No1)
   dADP + dCDP + 3.1584e-07 prot_Q9DBP5 → dATP + dCMP  (cytosol)
   Genes: Cmpk1

74. (reversible) (No1)
   CMP + dATP + 2.1368e-06 prot_Q9DBP5 → CDP + dADP  (cytosol)
   Genes: Cmpk1

75. (No1)
   CDP + GDP + 3.1584e-07 prot_Q9DBP5 → CMP + GTP  (cytosol)
   Genes: Cmpk1

76. (No1)
   ADP + CDP + 1.4775e-06 prot_Q9DBP5 → ATP + CMP  (cytosol)
   Genes: Cmpk1

77. (arm)
   0.18 ADP + 0.3 CDP + 0.34 GDP + 0.18 UDP → pmet_MA-R07162  (cytosol)
   Genes: (Gm14567 and Mtpap and Papola and Polr1a and Polr1b and Polr1c and Polr1d and Polr1e and Polr2a and Polr2b and Polr2c and Polr2d and Polr2e and Polr2f and Polr2g and Polr2h and Polr2i and Polr2j and Polr2l and Polr3a and Polr3b and Polr3c and Polr3d and Polr3e and Polr3f and Polr3g and Polr3h and Polr3k and Polrmt and Tut1) or (Gm14567 and Mtpap and Papola and Polr1a and Polr1b and Polr1c and Polr1d and Polr1e and Polr2a and Polr2b and Polr2c and Polr2d and Polr2e and Polr2f and Polr2g and Polr2h and Polr2i and Polr2j and Polr2l and Polr3a and Polr3b and Polr3c and Polr3d and Polr3e and Polr3f and Polr3g and Polr3h and Polr3k and Polrmt and Tut4) or (Gm14567 and Mtpap and Papola and Polr1a and Polr1b and Polr1c and Polr1d and Polr1e and Polr2a and Polr2b and Polr2c and Polr2d and Polr2e and Polr2f and Polr2g and Polr2h and Polr2i and Polr2j and Polr2l and Polr3a and Polr3b and Polr3c and Polr3d and Polr3e and Polr3f and Polr3gl and Polr3h and Polr3k and Polrmt and Tut1) or (Gm14567 and Mtpap and Papolb and Polr1a and Polr1b and Polr1c and Polr1d and Polr1e and Polr2a and Polr2b and Polr2c and Polr2d and Polr2e and Polr2f and Polr2g and Polr2h and Polr2i and Polr2j and Polr2l and Polr3a and Polr3b and Polr3c and Polr3d and Polr3e and Polr3f and Polr3g and Polr3h and Polr3k and Polrmt and Tut1) or (Gm14567 and Mtpap and Papola and Polr1a and Polr1b and Polr1c and Polr1d and Polr1e and Polr2a and Polr2b and Polr2c and Polr2d and Polr2e and Polr2f and Polr2g and Polr2h and Polr2i and Polr2j and Polr2l and Polr3a and Polr3b and Polr3c and Polr3d and Polr3e and Polr3f and Polr3g and Polr3h and Polr3k and Polrmt and Tut7) or (Gm14567 and Mtpap and Papola and Polr1a and Polr1b and Polr1c and Polr1d and Polr1e and Polr2a and Polr2b and Polr2c and Polr2d and Polr2e and Polr2f and Polr2g and Polr2h and Polr2i and Polr2j and Polr2l and Polr3a and Polr3b and Polr3c and Polr3d and Polr3e and Polr3f and Polr3gl and Polr3h and Polr3k and Polrmt and Tut4) or (Gm14567 and Mtpap and Papolb and Polr1a and Polr1b and Polr1c and Polr1d and Polr1e and Polr2a and Polr2b and Polr2c and Polr2d and Polr2e and Polr2f and Polr2g and Polr2h and Polr2i and Polr2j and Polr2l and Polr3a and Polr3b and Polr3c and Polr3d and Polr3e and Polr3f and Polr3g and Polr3h and Polr3k and Polrmt and Tut4) or (Gm14567 and Mtpap and Papolb and Polr1a and Polr1b and Polr1c and Polr1d and Polr1e and Polr2a and Polr2b and Polr2c and Polr2d and Polr2e and Polr2f and Polr2g and Polr2h and Polr2i and Polr2j and Polr2l and Polr3a and Polr3b and Polr3c and Polr3d and Polr3e and Polr3f and Polr3gl and Polr3h and Polr3k and Polrmt and Tut1) or (Gm14567 and Mtpap and Papolg and Polr1a and Polr1b and Polr1c and Polr1d and Polr1e and Polr2a and Polr2b and Polr2c and Polr2d and Polr2e and Polr2f and Polr2g and Polr2h and Polr2i and Polr2j and Polr2l and Polr3a and Polr3b and Polr3c and Polr3d and Polr3e and Polr3f and Polr3g and Polr3h and Polr3k and Polrmt and Tut1) or (Gm14567 and Mtpap and Papola and Polr1a and Polr1b and Polr1c and Polr1d and Polr1e and Polr2a and Polr2b and Polr2c and Polr2d and Polr2e and Polr2f and Polr2g and Polr2h and Polr2i and Polr2j and Polr2l and Polr3a and Polr3b and Polr3c and Polr3d and Polr3e and Polr3f and Polr3gl and Polr3h and Polr3k and Polrmt and Tut7) or (Gm14567 and Mtpap and Papolb and Polr1a and Polr1b and Polr1c and Polr1d and Polr1e and Polr2a and Polr2b and Polr2c and Polr2d and Polr2e and Polr2f and Polr2g and Polr2h and Polr2i and Polr2j and Polr2l and Polr3a and Polr3b and Polr3c and Polr3d and Polr3e and Polr3f and Polr3g and Polr3h and Polr3k and Polrmt and Tut7) or (Gm14567 and Mtpap and Papolb and Polr1a and Polr1b and Polr1c and Polr1d and Polr1e and Polr2a and Polr2b and Polr2c and Polr2d and Polr2e and Polr2f and Polr2g and Polr2h and Polr2i and Polr2j and Polr2l and Polr3a and Polr3b and Polr3c and Polr3d and Polr3e and Polr3f and Polr3gl and Polr3h and Polr3k and Polrmt and Tut4) or (Gm14567 and Mtpap and Papolg and Polr1a and Polr1b and Polr1c and Polr1d and Polr1e and Polr2a and Polr2b and Polr2c and Polr2d and Polr2e and Polr2f and Polr2g and Polr2h and Polr2i and Polr2j and Polr2l and Polr3a and Polr3b and Polr3c and Polr3d and Polr3e and Polr3f and Polr3g and Polr3h and Polr3k and Polrmt and Tut4) or (Gm14567 and Mtpap and Papolg and Polr1a and Polr1b and Polr1c and Polr1d and Polr1e and Polr2a and Polr2b and Polr2c and Polr2d and Polr2e and Polr2f and Polr2g and Polr2h and Polr2i and Polr2j and Polr2l and Polr3a and Polr3b and Polr3c and Polr3d and Polr3e and Polr3f and Polr3gl and Polr3h and Polr3k and Polrmt and Tut1) or (Gm14567 and Mtpap and Papolb and Polr1a and Polr1b and Polr1c and Polr1d and Polr1e and Polr2a and Polr2b and Polr2c and Polr2d and Polr2e and Polr2f and Polr2g and Polr2h and Polr2i and Polr2j and Polr2l and Polr3a and Polr3b and Polr3c and Polr3d and Polr3e and Polr3f and Polr3gl and Polr3h and Polr3k and Polrmt and Tut7) or (Gm14567 and Mtpap and Papolg and Polr1a and Polr1b and Polr1c and Polr1d and Polr1e and Polr2a and Polr2b and Polr2c and Polr2d and Polr2e and Polr2f and Polr2g and Polr2h and Polr2i and Polr2j and Polr2l and Polr3a and Polr3b and Polr3c and Polr3d and Polr3e and Polr3f and Polr3g and Polr3h and Polr3k and Polrmt and Tut7) or (Gm14567 and Mtpap and Papolg and Polr1a and Polr1b and Polr1c and Polr1d and Polr1e and Polr2a and Polr2b and Polr2c and Polr2d and Polr2e and Polr2f and Polr2g and Polr2h and Polr2i and Polr2j and Polr2l and Polr3a and Polr3b and Polr3c and Polr3d and Polr3e and Polr3f and Polr3gl and Polr3h and Polr3k and Polrmt and Tut4) or (Gm14567 and Mtpap and Papolg and Polr1a and Polr1b and Polr1c and Polr1d and Polr1e and Polr2a and Polr2b and Polr2c and Polr2d and Polr2e and Polr2f and Polr2g and Polr2h and Polr2i and Polr2j and Polr2l and Polr3a and Polr3b and Polr3c and Polr3d and Polr3e and Polr3f and Polr3gl and Polr3h and Polr3k and Polrmt and Tut7) or (Gm14567 and Mtpap and Polr1a and Polr1b and Polr1c and Polr1d and Polr1e and Polr2a and Polr2b and Polr2c and Polr2d and Polr2e and Polr2f and Polr2g and Polr2h and Polr2i and Polr2j and Polr2l and Polr3a and Polr3b and Polr3c and Polr3d and Polr3e and Polr3f and Polr3g and Polr3h and Polr3k and Polrmt and Tent2 and Tut1) or (Gm14567 and Mtpap and Polr1a and Polr1b and Polr1c and Polr1d and Polr1e and Polr2a and Polr2b and Polr2c and Polr2d and Polr2e and Polr2f and Polr2g and Polr2h and Polr2i and Polr2j and Polr2l and Polr3a and Polr3b and Polr3c and Polr3d and Polr3e and Polr3f and Polr3g and Polr3h and Polr3k and Polrmt and Tent2 and Tut4) or (Gm14567 and Mtpap and Polr1a and Polr1b and Polr1c and Polr1d and Polr1e and Polr2a and Polr2b and Polr2c and Polr2d and Polr2e and Polr2f and Polr2g and Polr2h and Polr2i and Polr2j and Polr2l and Polr3a and Polr3b and Polr3c and Polr3d and Polr3e and Polr3f and Polr3gl and Polr3h and Polr3k and Polrmt and Tent2 and Tut1) or (Gm14567 and Mtpap and Polr1a and Polr1b and Polr1c and Polr1d and Polr1e and Polr2a and Polr2b and Polr2c and Polr2d and Polr2e and Polr2f and Polr2g and Polr2h and Polr2i and Polr2j and Polr2l and Polr3a and Polr3b and Polr3c and Polr3d and Polr3e and Polr3f and Polr3g and Polr3h and Polr3k and Polrmt and Tent2 and Tut7) or (Gm14567 and Mtpap and Polr1a and Polr1b and Polr1c and Polr1d and Polr1e and Polr2a and Polr2b and Polr2c and Polr2d and Polr2e and Polr2f and Polr2g and Polr2h and Polr2i and Polr2j and Polr2l and Polr3a and Polr3b and Polr3c and Polr3d and Polr3e and Polr3f and Polr3gl and Polr3h and Polr3k and Polrmt and Tent2 and Tut4) or (Gm14567 and Mtpap and Polr1a and Polr1b and Polr1c and Polr1d and Polr1e and Polr2a and Polr2b and Polr2c and Polr2d and Polr2e and Polr2f and Polr2g and Polr2h and Polr2i and Polr2j and Polr2l and Polr3a and Polr3b and Polr3c and Polr3d and Polr3e and Polr3f and Polr3gl and Polr3h and Polr3k and Polrmt and Tent2 and Tut7)

78. (No1)
   9.2593e-06 prot_Q9D2C6 + 9.2593e-06 prot_O08740 + 9.2593e-06 prot_O35134 + 9.2593e-06 prot_P08775 + 9.2593e-06 prot_P52432 + 9.2593e-06 prot_P59470 + 9.2593e-06 prot_P60898 + 9.2593e-06 prot_P61219 + 9.2593e-06 prot_P62488 + 9.2593e-06 prot_P62876 + 9.2593e-06 prot_P70700 + 9.2593e-06 prot_P97304 + 9.2593e-06 prot_P97760 + 9.2593e-06 prot_Q61183 + 9.2593e-06 prot_Q6NXY9 + 9.2593e-06 prot_Q80UW8 + 9.2593e-06 prot_Q8BKF1 + 9.2593e-06 prot_Q8CFI7 + 9.2593e-06 prot_Q8K202 + 9.2593e-06 prot_Q8R3F9 + 9.2593e-06 prot_Q91WD1 + 9.2593e-06 prot_Q921X6 + 9.2593e-06 prot_Q923G2 + 9.2593e-06 prot_Q9CQZ7 + 9.2593e-06 prot_Q9CZT4 + 9.2593e-06 prot_Q9D0D3 + 9.2593e-06 prot_Q9D483 + 9.2593e-06 prot_Q9D7M8 + pmet_MA-R07162 → Pi + RNA  (cytosol)
   Genes: Mtpap and Papola and Polr1a and Polr1b and Polr1c and Polr1d and Polr1e and Polr2a and Polr2b and Polr2c and Polr2d and Polr2e and Polr2f and Polr2g and Polr2h and Polr2i and Polr2j and Polr2l and Polr3b and Polr3c and Polr3d and Polr3e and Polr3f and Polr3g and Polr3h and Polr3k and Polrmt and Tut1

79. (arm)
   H2O + RNA → pmet_MA-R07164  (cytosol)
   Genes: Atrip or Trex1 or Trex2 or (Rad1 and Rad9a)

80. (No1)
   0.00075075 prot_Q8BMG1 + pmet_MA-R07164 → 0.18 AMP + 0.3 CMP + 0.34 GMP + H+ + 0.18 UMP  (cytosol)
   Genes: Atrip

81. (reversible) (No1)
   CTP + UMP + 1.4775e-06 prot_Q9DBP5 → CDP + UDP  (cytosol)
   Genes: Cmpk1

82. (No1)
   CDP + UDP + 3.1584e-07 prot_Q9DBP5 → CTP + UMP  (cytosol)
   Genes: Cmpk1

83. (arm)
   0.18 ATP + 0.3 CTP + 0.34 GTP + 0.18 UTP → pmet_MA-R07161  (cytosol)
   Genes: (Gm14567 and Mtpap and Papola and Polr1a and Polr1b and Polr1c and Polr1d and Polr1e and Polr2a and Polr2b and Polr2c and Polr2d and Polr2e and Polr2f and Polr2g and Polr2h and Polr2i and Polr2j and Polr2l and Polr3a and Polr3b and Polr3c and Polr3d and Polr3e and Polr3f and Polr3g and Polr3h and Polr3k and Polrmt and Tut1) or (Gm14567 and Mtpap and Papola and Polr1a and Polr1b and Polr1c and Polr1d and Polr1e and Polr2a and Polr2b and Polr2c and Polr2d and Polr2e and Polr2f and Polr2g and Polr2h and Polr2i and Polr2j and Polr2l and Polr3a and Polr3b and Polr3c and Polr3d and Polr3e and Polr3f and Polr3g and Polr3h and Polr3k and Polrmt and Tut4) or (Gm14567 and Mtpap and Papola and Polr1a and Polr1b and Polr1c and Polr1d and Polr1e and Polr2a and Polr2b and Polr2c and Polr2d and Polr2e and Polr2f and Polr2g and Polr2h and Polr2i and Polr2j and Polr2l and Polr3a and Polr3b and Polr3c and Polr3d and Polr3e and Polr3f and Polr3gl and Polr3h and Polr3k and Polrmt and Tut1) or (Gm14567 and Mtpap and Papolb and Polr1a and Polr1b and Polr1c and Polr1d and Polr1e and Polr2a and Polr2b and Polr2c and Polr2d and Polr2e and Polr2f and Polr2g and Polr2h and Polr2i and Polr2j and Polr2l and Polr3a and Polr3b and Polr3c and Polr3d and Polr3e and Polr3f and Polr3g and Polr3h and Polr3k and Polrmt and Tut1) or (Gm14567 and Mtpap and Papola and Polr1a and Polr1b and Polr1c and Polr1d and Polr1e and Polr2a and Polr2b and Polr2c and Polr2d and Polr2e and Polr2f and Polr2g and Polr2h and Polr2i and Polr2j and Polr2l and Polr3a and Polr3b and Polr3c and Polr3d and Polr3e and Polr3f and Polr3g and Polr3h and Polr3k and Polrmt and Tut7) or (Gm14567 and Mtpap and Papola and Polr1a and Polr1b and Polr1c and Polr1d and Polr1e and Polr2a and Polr2b and Polr2c and Polr2d and Polr2e and Polr2f and Polr2g and Polr2h and Polr2i and Polr2j and Polr2l and Polr3a and Polr3b and Polr3c and Polr3d and Polr3e and Polr3f and Polr3gl and Polr3h and Polr3k and Polrmt and Tut4) or (Gm14567 and Mtpap and Papolb and Polr1a and Polr1b and Polr1c and Polr1d and Polr1e and Polr2a and Polr2b and Polr2c and Polr2d and Polr2e and Polr2f and Polr2g and Polr2h and Polr2i and Polr2j and Polr2l and Polr3a and Polr3b and Polr3c and Polr3d and Polr3e and Polr3f and Polr3g and Polr3h and Polr3k and Polrmt and Tut4) or (Gm14567 and Mtpap and Papolb and Polr1a and Polr1b and Polr1c and Polr1d and Polr1e and Polr2a and Polr2b and Polr2c and Polr2d and Polr2e and Polr2f and Polr2g and Polr2h and Polr2i and Polr2j and Polr2l and Polr3a and Polr3b and Polr3c and Polr3d and Polr3e and Polr3f and Polr3gl and Polr3h and Polr3k and Polrmt and Tut1) or (Gm14567 and Mtpap and Papolg and Polr1a and Polr1b and Polr1c and Polr1d and Polr1e and Polr2a and Polr2b and Polr2c and Polr2d and Polr2e and Polr2f and Polr2g and Polr2h and Polr2i and Polr2j and Polr2l and Polr3a and Polr3b and Polr3c and Polr3d and Polr3e and Polr3f and Polr3g and Polr3h and Polr3k and Polrmt and Tut1) or (Gm14567 and Mtpap and Papola and Polr1a and Polr1b and Polr1c and Polr1d and Polr1e and Polr2a and Polr2b and Polr2c and Polr2d and Polr2e and Polr2f and Polr2g and Polr2h and Polr2i and Polr2j and Polr2l and Polr3a and Polr3b and Polr3c and Polr3d and Polr3e and Polr3f and Polr3gl and Polr3h and Polr3k and Polrmt and Tut7) or (Gm14567 and Mtpap and Papolb and Polr1a and Polr1b and Polr1c and Polr1d and Polr1e and Polr2a and Polr2b and Polr2c and Polr2d and Polr2e and Polr2f and Polr2g and Polr2h and Polr2i and Polr2j and Polr2l and Polr3a and Polr3b and Polr3c and Polr3d and Polr3e and Polr3f and Polr3g and Polr3h and Polr3k and Polrmt and Tut7) or (Gm14567 and Mtpap and Papolb and Polr1a and Polr1b and Polr1c and Polr1d and Polr1e and Polr2a and Polr2b and Polr2c and Polr2d and Polr2e and Polr2f and Polr2g and Polr2h and Polr2i and Polr2j and Polr2l and Polr3a and Polr3b and Polr3c and Polr3d and Polr3e and Polr3f and Polr3gl and Polr3h and Polr3k and Polrmt and Tut4) or (Gm14567 and Mtpap and Papolg and Polr1a and Polr1b and Polr1c and Polr1d and Polr1e and Polr2a and Polr2b and Polr2c and Polr2d and Polr2e and Polr2f and Polr2g and Polr2h and Polr2i and Polr2j and Polr2l and Polr3a and Polr3b and Polr3c and Polr3d and Polr3e and Polr3f and Polr3g and Polr3h and Polr3k and Polrmt and Tut4) or (Gm14567 and Mtpap and Papolg and Polr1a and Polr1b and Polr1c and Polr1d and Polr1e and Polr2a and Polr2b and Polr2c and Polr2d and Polr2e and Polr2f and Polr2g and Polr2h and Polr2i and Polr2j and Polr2l and Polr3a and Polr3b and Polr3c and Polr3d and Polr3e and Polr3f and Polr3gl and Polr3h and Polr3k and Polrmt and Tut1) or (Gm14567 and Mtpap and Papolb and Polr1a and Polr1b and Polr1c and Polr1d and Polr1e and Polr2a and Polr2b and Polr2c and Polr2d and Polr2e and Polr2f and Polr2g and Polr2h and Polr2i and Polr2j and Polr2l and Polr3a and Polr3b and Polr3c and Polr3d and Polr3e and Polr3f and Polr3gl and Polr3h and Polr3k and Polrmt and Tut7) or (Gm14567 and Mtpap and Papolg and Polr1a and Polr1b and Polr1c and Polr1d and Polr1e and Polr2a and Polr2b and Polr2c and Polr2d and Polr2e and Polr2f and Polr2g and Polr2h and Polr2i and Polr2j and Polr2l and Polr3a and Polr3b and Polr3c and Polr3d and Polr3e and Polr3f and Polr3g and Polr3h and Polr3k and Polrmt and Tut7) or (Gm14567 and Mtpap and Papolg and Polr1a and Polr1b and Polr1c and Polr1d and Polr1e and Polr2a and Polr2b and Polr2c and Polr2d and Polr2e and Polr2f and Polr2g and Polr2h and Polr2i and Polr2j and Polr2l and Polr3a and Polr3b and Polr3c and Polr3d and Polr3e and Polr3f and Polr3gl and Polr3h and Polr3k and Polrmt and Tut4) or (Gm14567 and Mtpap and Papolg and Polr1a and Polr1b and Polr1c and Polr1d and Polr1e and Polr2a and Polr2b and Polr2c and Polr2d and Polr2e and Polr2f and Polr2g and Polr2h and Polr2i and Polr2j and Polr2l and Polr3a and Polr3b and Polr3c and Polr3d and Polr3e and Polr3f and Polr3gl and Polr3h and Polr3k and Polrmt and Tut7) or (Gm14567 and Mtpap and Polr1a and Polr1b and Polr1c and Polr1d and Polr1e and Polr2a and Polr2b and Polr2c and Polr2d and Polr2e and Polr2f and Polr2g and Polr2h and Polr2i and Polr2j and Polr2l and Polr3a and Polr3b and Polr3c and Polr3d and Polr3e and Polr3f and Polr3g and Polr3h and Polr3k and Polrmt and Tent2 and Tut1) or (Gm14567 and Mtpap and Polr1a and Polr1b and Polr1c and Polr1d and Polr1e and Polr2a and Polr2b and Polr2c and Polr2d and Polr2e and Polr2f and Polr2g and Polr2h and Polr2i and Polr2j and Polr2l and Polr3a and Polr3b and Polr3c and Polr3d and Polr3e and Polr3f and Polr3g and Polr3h and Polr3k and Polrmt and Tent2 and Tut4) or (Gm14567 and Mtpap and Polr1a and Polr1b and Polr1c and Polr1d and Polr1e and Polr2a and Polr2b and Polr2c and Polr2d and Polr2e and Polr2f and Polr2g and Polr2h and Polr2i and Polr2j and Polr2l and Polr3a and Polr3b and Polr3c and Polr3d and Polr3e and Polr3f and Polr3gl and Polr3h and Polr3k and Polrmt and Tent2 and Tut1) or (Gm14567 and Mtpap and Polr1a and Polr1b and Polr1c and Polr1d and Polr1e and Polr2a and Polr2b and Polr2c and Polr2d and Polr2e and Polr2f and Polr2g and Polr2h and Polr2i and Polr2j and Polr2l and Polr3a and Polr3b and Polr3c and Polr3d and Polr3e and Polr3f and Polr3g and Polr3h and Polr3k and Polrmt and Tent2 and Tut7) or (Gm14567 and Mtpap and Polr1a and Polr1b and Polr1c and Polr1d and Polr1e and Polr2a and Polr2b and Polr2c and Polr2d and Polr2e and Polr2f and Polr2g and Polr2h and Polr2i and Polr2j and Polr2l and Polr3a and Polr3b and Polr3c and Polr3d and Polr3e and Polr3f and Polr3gl and Polr3h and Polr3k and Polrmt and Tent2 and Tut4) or (Gm14567 and Mtpap and Polr1a and Polr1b and Polr1c and Polr1d and Polr1e and Polr2a and Polr2b and Polr2c and Polr2d and Polr2e and Polr2f and Polr2g and Polr2h and Polr2i and Polr2j and Polr2l and Polr3a and Polr3b and Polr3c and Polr3d and Polr3e and Polr3f and Polr3gl and Polr3h and Polr3k and Polrmt and Tent2 and Tut7)

84. (No1)
   1.6667e-06 prot_Q9D2C6 + pmet_MA-R07161 + 1.6667e-06 prot_O08740 + 1.6667e-06 prot_O35134 + 1.6667e-06 prot_P08775 + 1.6667e-06 prot_P52432 + 1.6667e-06 prot_P59470 + 1.6667e-06 prot_P60898 + 1.6667e-06 prot_P61219 + 1.6667e-06 prot_P62488 + 1.6667e-06 prot_P62876 + 1.6667e-06 prot_P70700 + 1.6667e-06 prot_P97304 + 1.6667e-06 prot_P97760 + 1.6667e-06 prot_Q61183 + 1.6667e-06 prot_Q6NXY9 + 1.6667e-06 prot_Q80UW8 + 1.6667e-06 prot_Q8BKF1 + 1.6667e-06 prot_Q8CFI7 + 1.6667e-06 prot_Q8K202 + 1.6667e-06 prot_Q8R3F9 + 1.6667e-06 prot_Q91WD1 + 1.6667e-06 prot_Q921X6 + 1.6667e-06 prot_Q923G2 + 1.6667e-06 prot_Q9CQZ7 + 1.6667e-06 prot_Q9CZT4 + 1.6667e-06 prot_Q9D0D3 + 1.6667e-06 prot_Q9D483 + 1.6667e-06 prot_Q9D7M8 → PPi + RNA  (cytosol)
   Genes: Mtpap and Papola and Polr1a and Polr1b and Polr1c and Polr1d and Polr1e and Polr2a and Polr2b and Polr2c and Polr2d and Polr2e and Polr2f and Polr2g and Polr2h and Polr2i and Polr2j and Polr2l and Polr3b and Polr3c and Polr3d and Polr3e and Polr3f and Polr3g and Polr3h and Polr3k and Polrmt and Tut1

85. (No2)
   1.6667e-06 prot_Q9D2C6 + pmet_MA-R07161 + 1.6667e-06 prot_O08740 + 1.6667e-06 prot_O35134 + 1.6667e-06 prot_P08775 + 1.6667e-06 prot_P52432 + 1.6667e-06 prot_P59470 + 1.6667e-06 prot_P60898 + 1.6667e-06 prot_P61219 + 1.6667e-06 prot_P62488 + 1.6667e-06 prot_P62876 + 1.6667e-06 prot_P70700 + 1.6667e-06 prot_P97304 + 1.6667e-06 prot_P97760 + 1.6667e-06 prot_Q61183 + 1.6667e-06 prot_Q6NXY9 + 1.6667e-06 prot_Q80UW8 + 1.6667e-06 prot_Q8BKF1 + 1.6667e-06 prot_Q8CFI7 + 1.6667e-06 prot_Q8K202 + 1.6667e-06 prot_Q91WD1 + 1.6667e-06 prot_Q921X6 + 1.6667e-06 prot_Q923G2 + 1.6667e-06 prot_Q9CQZ7 + 1.6667e-06 prot_Q9CZT4 + 1.6667e-06 prot_Q9D0D3 + 1.6667e-06 prot_Q9D483 + 1.6667e-06 prot_Q9D7M8 + 1.6667e-06 prot_B2RX14 → PPi + RNA  (cytosol)
   Genes: Mtpap and Papola and Polr1a and Polr1b and Polr1c and Polr1d and Polr1e and Polr2a and Polr2b and Polr2c and Polr2d and Polr2e and Polr2f and Polr2g and Polr2h and Polr2i and Polr2j and Polr2l and Polr3b and Polr3c and Polr3d and Polr3e and Polr3f and Polr3g and Polr3h and Polr3k and Polrmt and Tut4

86. (No3)
   1.6667e-06 prot_Q9D2C6 + pmet_MA-R07161 + 1.6667e-06 prot_O08740 + 1.6667e-06 prot_O35134 + 1.6667e-06 prot_P08775 + 1.6667e-06 prot_P52432 + 1.6667e-06 prot_P59470 + 1.6667e-06 prot_P60898 + 1.6667e-06 prot_P61219 + 1.6667e-06 prot_P62488 + 1.6667e-06 prot_P62876 + 1.6667e-06 prot_P70700 + 1.6667e-06 prot_P97304 + 1.6667e-06 prot_P97760 + 1.6667e-06 prot_Q61183 + 1.6667e-06 prot_Q80UW8 + 1.6667e-06 prot_Q8BKF1 + 1.6667e-06 prot_Q8CFI7 + 1.6667e-06 prot_Q8K202 + 1.6667e-06 prot_Q8R3F9 + 1.6667e-06 prot_Q91WD1 + 1.6667e-06 prot_Q921X6 + 1.6667e-06 prot_Q923G2 + 1.6667e-06 prot_Q9CQZ7 + 1.6667e-06 prot_Q9CZT4 + 1.6667e-06 prot_Q9D0D3 + 1.6667e-06 prot_Q9D483 + 1.6667e-06 prot_Q9D7M8 + 1.6667e-06 prot_Q8R0C0 → PPi + RNA  (cytosol)
   Genes: Mtpap and Papola and Polr1a and Polr1b and Polr1c and Polr1d and Polr1e and Polr2a and Polr2b and Polr2c and Polr2d and Polr2e and Polr2f and Polr2g and Polr2h and Polr2i and Polr2j and Polr2l and Polr3b and Polr3c and Polr3d and Polr3e and Polr3f and Polr3gl and Polr3h and Polr3k and Polrmt and Tut1

87. (No4)
   1.6667e-06 prot_Q9D2C6 + pmet_MA-R07161 + 1.6667e-06 prot_O08740 + 1.6667e-06 prot_O35134 + 1.6667e-06 prot_P08775 + 1.6667e-06 prot_P52432 + 1.6667e-06 prot_P59470 + 1.6667e-06 prot_P60898 + 1.6667e-06 prot_P61219 + 1.6667e-06 prot_P62488 + 1.6667e-06 prot_P62876 + 1.6667e-06 prot_P70700 + 1.6667e-06 prot_P97304 + 1.6667e-06 prot_P97760 + 1.6667e-06 prot_Q6NXY9 + 1.6667e-06 prot_Q80UW8 + 1.6667e-06 prot_Q8BKF1 + 1.6667e-06 prot_Q8CFI7 + 1.6667e-06 prot_Q8K202 + 1.6667e-06 prot_Q8R3F9 + 1.6667e-06 prot_Q91WD1 + 1.6667e-06 prot_Q921X6 + 1.6667e-06 prot_Q923G2 + 1.6667e-06 prot_Q9CQZ7 + 1.6667e-06 prot_Q9CZT4 + 1.6667e-06 prot_Q9D0D3 + 1.6667e-06 prot_Q9D483 + 1.6667e-06 prot_Q9D7M8 + 1.6667e-06 prot_Q9WVP6 → PPi + RNA  (cytosol)
   Genes: Mtpap and Papolb and Polr1a and Polr1b and Polr1c and Polr1d and Polr1e and Polr2a and Polr2b and Polr2c and Polr2d and Polr2e and Polr2f and Polr2g and Polr2h and Polr2i and Polr2j and Polr2l and Polr3b and Polr3c and Polr3d and Polr3e and Polr3f and Polr3g and Polr3h and Polr3k and Polrmt and Tut1

88. (No5)
   1.6667e-06 prot_Q9D2C6 + pmet_MA-R07161 + 1.6667e-06 prot_O08740 + 1.6667e-06 prot_O35134 + 1.6667e-06 prot_P08775 + 1.6667e-06 prot_P52432 + 1.6667e-06 prot_P59470 + 1.6667e-06 prot_P60898 + 1.6667e-06 prot_P61219 + 1.6667e-06 prot_P62488 + 1.6667e-06 prot_P62876 + 1.6667e-06 prot_P70700 + 1.6667e-06 prot_P97304 + 1.6667e-06 prot_P97760 + 1.6667e-06 prot_Q61183 + 1.6667e-06 prot_Q6NXY9 + 1.6667e-06 prot_Q80UW8 + 1.6667e-06 prot_Q8BKF1 + 1.6667e-06 prot_Q8CFI7 + 1.6667e-06 prot_Q8K202 + 1.6667e-06 prot_Q91WD1 + 1.6667e-06 prot_Q921X6 + 1.6667e-06 prot_Q923G2 + 1.6667e-06 prot_Q9CQZ7 + 1.6667e-06 prot_Q9CZT4 + 1.6667e-06 prot_Q9D0D3 + 1.6667e-06 prot_Q9D483 + 1.6667e-06 prot_Q9D7M8 + 1.6667e-06 prot_Q5BLK4 → PPi + RNA  (cytosol)
   Genes: Mtpap and Papola and Polr1a and Polr1b and Polr1c and Polr1d and Polr1e and Polr2a and Polr2b and Polr2c and Polr2d and Polr2e and Polr2f and Polr2g and Polr2h and Polr2i and Polr2j and Polr2l and Polr3b and Polr3c and Polr3d and Polr3e and Polr3f and Polr3g and Polr3h and Polr3k and Polrmt and Tut7

89. (No6)
   1.6667e-06 prot_Q9D2C6 + pmet_MA-R07161 + 1.6667e-06 prot_O08740 + 1.6667e-06 prot_O35134 + 1.6667e-06 prot_P08775 + 1.6667e-06 prot_P52432 + 1.6667e-06 prot_P59470 + 1.6667e-06 prot_P60898 + 1.6667e-06 prot_P61219 + 1.6667e-06 prot_P62488 + 1.6667e-06 prot_P62876 + 1.6667e-06 prot_P70700 + 1.6667e-06 prot_P97304 + 1.6667e-06 prot_P97760 + 1.6667e-06 prot_Q61183 + 1.6667e-06 prot_Q80UW8 + 1.6667e-06 prot_Q8BKF1 + 1.6667e-06 prot_Q8CFI7 + 1.6667e-06 prot_Q8K202 + 1.6667e-06 prot_Q91WD1 + 1.6667e-06 prot_Q921X6 + 1.6667e-06 prot_Q923G2 + 1.6667e-06 prot_Q9CQZ7 + 1.6667e-06 prot_Q9CZT4 + 1.6667e-06 prot_Q9D0D3 + 1.6667e-06 prot_Q9D483 + 1.6667e-06 prot_Q9D7M8 + 1.6667e-06 prot_B2RX14 + 1.6667e-06 prot_Q8R0C0 → PPi + RNA  (cytosol)
   Genes: Mtpap and Papola and Polr1a and Polr1b and Polr1c and Polr1d and Polr1e and Polr2a and Polr2b and Polr2c and Polr2d and Polr2e and Polr2f and Polr2g and Polr2h and Polr2i and Polr2j and Polr2l and Polr3b and Polr3c and Polr3d and Polr3e and Polr3f and Polr3gl and Polr3h and Polr3k and Polrmt and Tut4

90. (No7)
   1.6667e-06 prot_Q9D2C6 + pmet_MA-R07161 + 1.6667e-06 prot_O08740 + 1.6667e-06 prot_O35134 + 1.6667e-06 prot_P08775 + 1.6667e-06 prot_P52432 + 1.6667e-06 prot_P59470 + 1.6667e-06 prot_P60898 + 1.6667e-06 prot_P61219 + 1.6667e-06 prot_P62488 + 1.6667e-06 prot_P62876 + 1.6667e-06 prot_P70700 + 1.6667e-06 prot_P97304 + 1.6667e-06 prot_P97760 + 1.6667e-06 prot_Q6NXY9 + 1.6667e-06 prot_Q80UW8 + 1.6667e-06 prot_Q8BKF1 + 1.6667e-06 prot_Q8CFI7 + 1.6667e-06 prot_Q8K202 + 1.6667e-06 prot_Q91WD1 + 1.6667e-06 prot_Q921X6 + 1.6667e-06 prot_Q923G2 + 1.6667e-06 prot_Q9CQZ7 + 1.6667e-06 prot_Q9CZT4 + 1.6667e-06 prot_Q9D0D3 + 1.6667e-06 prot_Q9D483 + 1.6667e-06 prot_Q9D7M8 + 1.6667e-06 prot_B2RX14 + 1.6667e-06 prot_Q9WVP6 → PPi + RNA  (cytosol)
   Genes: Mtpap and Papolb and Polr1a and Polr1b and Polr1c and Polr1d and Polr1e and Polr2a and Polr2b and Polr2c and Polr2d and Polr2e and Polr2f and Polr2g and Polr2h and Polr2i and Polr2j and Polr2l and Polr3b and Polr3c and Polr3d and Polr3e and Polr3f and Polr3g and Polr3h and Polr3k and Polrmt and Tut4